Phenylalanine metabolism in Enterococcus faecalis ATCC 27959
Subsystem of AGORA2 Enterococcus faecalis ATCC 27959, a genome-scale metabolic model of Enterococcus faecalis ATCC 27959, version 2.01. It holds 13 reactions and 16 genes.

1. 3-deoxy-D-arabino-heptulosonate 7-phosphate synthetase (DDPA), EC 4.1.2.15
   D-Erythrose 4-phosphate + H2O + Phosphoenolpyruvate → 2-Dehydro-3-deoxy-D-arabino-heptonate 7-phosphate + phosphate  (cytosol)
   Genes: unknown gene and UOA_RS09105 and unknown gene

2. 3-dehydroquinate synthase (DHQS), EC 4.2.3.4
   2-Dehydro-3-deoxy-D-arabino-heptonate 7-phosphate → 3-Dehydroquinate + phosphate  (cytosol)
   Genes: UOA_RS09110 or WP_002365657.1

3. 3-dehydroquinate dehydratase, irreversible (DHQTi), EC 4.2.1.10
   3-Dehydroquinate → 3-Dehydroshikimate + H2O  (cytosol)
   Genes: UOA_RS09900

4. shikimate dehydrogenase (SHK3Dr), EC 1.1.1.25
   3-Dehydroshikimate + H+ + NADPH ⇌ NADP+ + Shikimate  (cytosol)
   Genes: UOA_RS09100 or WP_002357585.1

5. shikimate kinase (SHKK), EC 2.7.1.71
   ATP + Shikimate → ADP + H+ + Shikimate 5-phosphate  (cytosol)
   Genes: 1158676.3.1145_1.peg

6. 3-phosphoshikimate 1-carboxyvinyltransferase (PSCVT), EC 2.5.1.19
   Phosphoenolpyruvate + Shikimate 5-phosphate ⇌ 5-O-(1-Carboxyvinyl)-3-phosphoshikimate + phosphate  (cytosol)
   Genes: 1158676.3.1144.peg

7. chorismate synthase (CHORS), EC 4.2.3.5
   5-O-(1-Carboxyvinyl)-3-phosphoshikimate → chorismate + phosphate  (cytosol)
   Genes: 1158676.3.1142.peg

8. chorismate mutase (CHORM), EC 5.4.99.5
   chorismate → Prephenate  (cytosol)
   Genes: 1158676.3.2189_10.peg or 1158676.3.2791_10.peg

9. L-arogenate:2-oxoglutarate aminotransferase (LARGNAT), EC 2.6.1.57
   L-Arogenate + Oxaloacetate ⇌ L-aspartate + Prephenate  (cytosol)
   Genes: 1158676.3.1696_21.peg or 1158676.3.2695_21.peg or 1158676.3.540_21.peg

10. prephenate dehydratase (PPNDH), EC 4.2.1.51
   H+ + Prephenate → CO2 + H2O + keto-phenylpyruvate  (cytosol)
   Genes: 1158676.3.1146_13.peg

11. Phenylalanine Transaminase (PHETA1), EC 2.6.1.1, 2.6.1.42, 2.6.1.5, 2.6.1.57, 2.6.1.58, 2.6.1.9
   2-Oxoglutarate + L-phenylalanine ⇌ L-glutamate + keto-phenylpyruvate  (cytosol)
   Genes: 1158676.3.1696_21.peg or 1158676.3.2695_21.peg or 1158676.3.540_21.peg

12. Phenylpyruvate decarboxylase (PHPDC)
   H+ + keto-phenylpyruvate → CO2 + phenylacetaldehyde  (cytosol)
   Genes: WP_002355939.1

13. phenylacrylic acid decarboxylase (PADCL)
   trans-4-coumarate + H+ ⇌ 4-Vinylphenol + CO2  (cytosol)
   Genes: WP_002355939.1